EMBL GEMs Bacteroides luti DSM 26991: Nucleotide Metabolism
Organism: Bacteroides luti DSM 26991
4 reactions and 4 genes.
The model file names no subsystems; reactions are grouped by the subsystem or pathway that their identifiers have in BiGG, VMH, KEGG or MetaCyc, so a group may be only a fragment of its pathway.

1. Adenylate kinase (Inorganic triphosphate), EC 2.7.4.3
   AMP + Inorganic triphosphate <=> ADP + Diphosphate  (cytosol)
   Genes: WP_073402960.1

2. CMP deaminase, EC 3.5.4.12
   CMP + H+ + H2O => Ammonium + UMP  (cytosol)
   Genes: WP_073401041.1

3. CTP synthase  NH3, EC 6.3.4.2
   ATP + Ammonium + UTP => ADP + CTP + 2 H+ + Phosphate  (cytosol)
   Genes: WP_073398703.1

4. 5-Methylcytosine aminohydrolase, EC 3.5.4.1
   H+ + H2O + 5-Methylcytosine <=> Ammonium + Thymine  (cytosol)
   Genes: WP_073401571.1